Lreu_LR9 (Lactobacillus_reuteri_MM41A_GEM): Alanine and Aspartate Metabolism
Organism: Limosilactobacillus reuteri
7 reactions and 11 genes.
The model file names no subsystems; reactions are grouped by the subsystem or pathway that their identifiers have in BiGG, VMH, KEGG or MetaCyc, so a group may be only a fragment of its pathway.

1. Alanine racemase, EC 5.1.1.1
   L-Alanine ⇌ D-Alanine  (cytosol)
   Genes: DKZ35_05225 or b4053_missing

2. L-alanine transaminase, EC 2.6.1.2
   2-Oxoglutarate + L-Alanine ⇌ L-Glutamate + Pyruvate  (cytosol)
   Genes: b2290_missing or DKZ35_07730

3. aspartate transaminase, EC 2.6.1.1
   2-Oxoglutarate + L-Aspartate ⇌ L-Glutamate + Oxaloacetate  (cytosol)
   Genes: DKZ35_07730

4. Aspartate racemase, EC 5.1.1.13
   D-Aspartate ⇌ L-Aspartate  (cytosol)
   Genes: DKZ35_08630

5. Asparagine synthase (glutamine-hydrolysing), EC 6.3.5.4
   L-Aspartate + ATP + L-Glutamine + H2O → AMP + L-Asparagine + L-Glutamate + H+ + Diphosphate  (cytosol)
   Genes: (LLMG_RS01910_missing or DKZ35_06100) or (DKZ35_06100 or lp_3085_missing)

6. L-asparaginase, EC 3.5.1.1, 3.5.1.38, 3.5.5.4
   L-Asparagine + H2O → L-Aspartate + Ammonium  (cytosol)
   Genes: DKZ35_07975 or b0828_missing

7. Asparagine synthetase, EC 6.3.1.1, 6.3.5.4
   L-Aspartate + ATP + Ammonium → AMP + L-Asparagine + H+ + Diphosphate  (cytosol)
   Genes: DKZ35_08880 or DKZ35_06100

Genes: DKZ35_05225, b4053_missing, b2290_missing, DKZ35_07730, DKZ35_07975, b0828_missing, LLMG_RS01910_missing, DKZ35_06100, lp_3085_missing, DKZ35_08880, DKZ35_08630